Clostridioides_9 (cgj-tang/MAMBO_MCMC_run): Exchange and demand reactions
Organism: an organism or community that the file does not name
117 reactions.

Boundary reactions, extracellular_0, both ways: met-L-ala-L; Ala-Leu; Thyminose; Mg; Gly-Cys; L-methionine R-oxide; Na+; L-Glutamate; Vitamin B12; methanesulfonate; CELB; Phosphate; Arsenite; Gly-Tyr; Sulfate; Spermidine; Dulcose; Sulfoacetate; Glycerol-3-phosphate; H+; K+; Cys-Gly; ala-L-glu-L; L-Methionine; (R)-3-Hydroxybutanoate; XAN; D-Glucose; gly-asp-L; D-Fructose; hexanesulfonate; Salicin; Ala-His; Gly-Leu; D-Ribose; Aminoethanol; ala-L-asp-L; chromate; Maltohexaose; L-Proline; D-Mannitol; Xylose; Taurine; Sorbitol; Ala-Gln; L-Valine; L-Alanine; L-Arabinose; BET; HYXN; Fe2+; Isethionate; Cl-; BIOT; gly-glu-L; Formate; Molybdate; GLUM; Arsenate; ethanesulfonate; Gly-Gln; L-Isoleucine; gly-asn-L; Cd2+; Amylotriose; Cytosine; 2-keto-3-deoxygluconate; L-Methionine S-oxide; L-Cysteate; Hg2+; Ferrichrome; butanesulfonate; L-alanylglycine; MOPS; N-Acetyl-D-glucosamine; Cbl; Thiamin; L-Tryptophan; Gly-Met; Uracil; LACT; Ornithine; L-Arginine; Cu2+; Pb; TRHL; D-Mannose; Sucrose; D-Alanine; Maltose; Gly-Phe; Urea; Putrescine; Vitamin B12r; ala-L-Thr-L; D-Methionine; gly-pro-L; Allantoin; Ursin; Riboflavin; L-Leucine; fe3; H2O; CO2; O2; Menaquinone 7; ocdca; Lanosterol; Zn2+; Cobinamide; Heme; Folate; Co2+; Mn2+; Ca2+.

Boundary reactions, cytosol_0, both ways: 4-5-dihydroxy-2-3-pentanedione; glycogen(n-1); Biomass.